Degradation of aromatic compounds - Blautia producta
KEGG pathway bpro01220
Organism: Blautia producta (Prokaryotes > Bacteria > Clostridia > Blautia)
Projected from a reference pathway through KEGG orthologs, so not all of it need apply to this organism.
Class: Pathway map

[Reactions]
  Acetaldehyde => Acetyl-CoA. Acetaldehyde + CoA + NAD+ <=> Acetyl-CoA + NADH + H+ (R00228, EC 1.2.1.10). Catalysed by acetaldehyde dehydrogenase / alcohol dehydrogenase: adhE_1 (PMF13cell1_00927).
  Phenol => 4-Hydroxybenzoate. 4-Hydroxybenzoate <=> Phenol + CO2 (R01238, EC 4.1.1.61). Catalysed by flavin prenyltransferase: ecdB (PMF13cell1_02954).
  6-Hydroxyhexanoic acid => Adipate semialdehyde. 6-Hydroxyhexanoic acid + NADP+ <=> Adipate semialdehyde + NADPH + H+ (R05231, EC 1.1.1.2). Catalysed by alcohol dehydrogenase (NADP+): PMF13cell1_01708.
  1-Hydroxymethylnaphthalene => 1-Naphthaldehyde. 1-Hydroxymethylnaphthalene + NAD+ <=> 1-Naphthaldehyde + NADH + H+ (R06917, EC 1.1.1.1). Catalysed by acetaldehyde dehydrogenase / alcohol dehydrogenase: adhE_1.
  (2-Naphthyl)methanol => 2-Naphthaldehyde. (2-Naphthyl)methanol + NAD+ <=> 2-Naphthaldehyde + NADH + H+ (R06927, EC 1.1.1.1). Catalysed by acetaldehyde dehydrogenase / alcohol dehydrogenase: adhE_1.
